# Propanoate metabolism - Trichoderma reesei QM6a
KEGG pathway tre00640
Organism: Trichoderma reesei QM6a (Eukaryotes > Fungi > Ascomycetes > Sordariomycetes)
Genes are placed on KEGG's reference pathway by orthology. The organism may not use every step.
Class: Metabolism > Carbohydrate metabolism

[Malonate semialdehyde pathway, propanoyl-CoA => acetyl-CoA (module M00013, partly present)]
(1) Propanoyl-CoA <=> Propenoyl-CoA. Reaction R04432 or R12356. No gene is listed for this step.
(2) Propenoyl-CoA <=> 3-Hydroxypropionyl-CoA. 3-Hydroxypropionyl-CoA <=> Propenoyl-CoA + H2O (R03045, EC 4.2.1.17, 4.2.1.-). Catalysed by enoyl-CoA hydratase: TRIREDRAFT_111085, TRIREDRAFT_120765; multifunctional beta-oxidation protein: TRIREDRAFT_2392.
(3) 3-Hydroxypropionyl-CoA => 3-Hydroxypropanoate. 3-Hydroxypropanoate + CoA <=> 3-Hydroxypropionyl-CoA + H2O (R03158, EC 3.1.2.4). Catalysed by 3-hydroxyisobutyryl-CoA hydrolase: TRIREDRAFT_63882.
(4) 3-Hydroxypropanoate <=> 3-Oxopropanoate. 3-Hydroxypropanoate + NAD+ <=> 3-Oxopropanoate + NADH + H+ (R01608, EC 1.1.1.59). Catalysed by 3-hydroxyisobutyrate/3-hydroxypropionate dehydrogenase: TRIREDRAFT_104140.
(5) 3-Oxopropanoate => Acetyl-CoA. 3-Oxopropanoate + CoA + NAD+ <=> Acetyl-CoA + CO2 + NADH + H+ (R00705, EC 1.2.1.18, 1.2.1.27). Catalysed by malonate-semialdehyde dehydrogenase (acetylating) / methylmalonate-semialdehyde dehydrogenase: TRIREDRAFT_112126, TRIREDRAFT_54525. Alternatively: 3-Oxopropanoate + CoA + NADP+ <=> Acetyl-CoA + CO2 + NADPH + H+ (R00706, EC 1.2.1.18). Catalysed by malonate-semialdehyde dehydrogenase (acetylating) / methylmalonate-semialdehyde dehydrogenase: TRIREDRAFT_112126, TRIREDRAFT_54525.

[Further reactions]
- Oxaloacetate + Propanoyl-CoA <=> 2-Methylcitrate. 2-Methylcitrate + CoA <=> Propanoyl-CoA + Oxaloacetate + H2O (R00931, EC 2.3.3.5). Catalysed by 2-methylcitrate synthase: TRIREDRAFT_80621.
- 2-Methylcitrate => (Z)-But-2-ene-1,2,3-tricarboxylate. 2-Methylcitrate <=> (Z)-But-2-ene-1,2,3-tricarboxylate + H2O (R04424, EC 4.2.1.79). Catalysed by 2-methylcitrate dehydratase: TRIREDRAFT_121255.
- (2S,3R)-3-Hydroxybutane-1,2,3-tricarboxylate <=> Succinate. (2S,3R)-3-Hydroxybutane-1,2,3-tricarboxylate <=> Pyruvate + Succinate (R00409, EC 4.1.3.30). Catalysed by isocitrate/methylisocitrate lyase: acu3 (TRIREDRAFT_21758), TRIREDRAFT_66541.
- Propanoyl-CoA <=> Propionyladenylate. Propionyladenylate + CoA <=> AMP + Propanoyl-CoA (R00926, EC 6.2.1.1, 6.2.1.17). Catalysed by acetyl-CoA synthetase: acs1 (TRIREDRAFT_73774); propionyl-CoA synthetase: TRIREDRAFT_54870.
- Propionyladenylate <=> Propanoate. ATP + Propanoate <=> Diphosphate + Propionyladenylate (R01354, EC 6.2.1.1, 6.2.1.17). Catalysed by acetyl-CoA synthetase: acs1; propionyl-CoA synthetase: TRIREDRAFT_54870.
- Thiamin diphosphate + 2-Oxobutanoate => 2-(alpha-Hydroxypropyl)thiamine diphosphate. 2-Oxobutanoate + Thiamin diphosphate <=> 2-(alpha-Hydroxypropyl)thiamine diphosphate + CO2 (R10996, EC 1.2.4.4). Catalysed by 2-oxoisovalerate dehydrogenase E1 component subunit alpha: TRIREDRAFT_56726; 2-oxoisovalerate dehydrogenase E1 component subunit beta: TRIREDRAFT_122745.
- 2-(alpha-Hydroxypropyl)thiamine diphosphate + Enzyme N6-(lipoyl)lysine <=> Enzyme N6-(S-propyldihydrolipoyl)lysine + Thiamin diphosphate (R10997, EC 1.2.4.4). Catalysed by 2-oxoisovalerate dehydrogenase E1 component subunit alpha: TRIREDRAFT_56726; 2-oxoisovalerate dehydrogenase E1 component subunit beta: TRIREDRAFT_122745.
- Enzyme N6-(S-propyldihydrolipoyl)lysine => Enzyme N6-(dihydrolipoyl)lysine + Propanoyl-CoA. Propanoyl-CoA + Enzyme N6-(dihydrolipoyl)lysine <=> CoA + Enzyme N6-(S-propyldihydrolipoyl)lysine (R10998, EC 2.3.1.168). Catalysed by 2-oxoisovalerate dehydrogenase E2 component (dihydrolipoyl transacylase): TRIREDRAFT_120473.
- Enzyme N6-(dihydrolipoyl)lysine => Enzyme N6-(lipoyl)lysine. Enzyme N6-(dihydrolipoyl)lysine + NAD+ <=> Enzyme N6-(lipoyl)lysine + NADH + H+ (R07618, EC 1.8.1.4). Catalysed by dihydrolipoyl dehydrogenase: TRIREDRAFT_77373.
- Propanoate <=> Propanoyl phosphate. ATP + Propanoate <=> ADP + Propanoyl phosphate (R01353, EC 2.7.2.1). Catalysed by acetate kinase: TRIREDRAFT_21716.
- beta-Alanine <=> 3-Oxopropanoate. beta-Alanine + 2-Oxoglutarate <=> 3-Oxopropanoate + L-Glutamate (R00908, EC 2.6.1.19). Catalysed by 4-aminobutyrate aminotransferase / (S)-3-amino-2-methylpropionate transaminase: TRIREDRAFT_110414, TRIREDRAFT_121405.
- Acetyl-CoA => Malonyl-CoA. ATP + Acetyl-CoA + HCO3- <=> ADP + Orthophosphate + Malonyl-CoA (R00742, EC 6.4.1.2). Catalysed by acetyl-CoA carboxylase / biotin carboxylase 1: TRIREDRAFT_81110.
- (S)-Methylmalonate semialdehyde => Propanoyl-CoA. (S)-Methylmalonate semialdehyde + CoA + NAD+ <=> Propanoyl-CoA + CO2 + NADH + H+ (R00935, EC 1.2.1.27). Catalysed by malonate-semialdehyde dehydrogenase (acetylating) / methylmalonate-semialdehyde dehydrogenase: TRIREDRAFT_112126, TRIREDRAFT_54525.
- Succinate <=> Succinyl-CoA. GTP + Succinate + CoA <=> GDP + Orthophosphate + Succinyl-CoA (R00432, EC 6.2.1.4). Catalysed by succinyl-CoA synthetase alpha subunit: TRIREDRAFT_2223, TRIREDRAFT_22910; succinyl-CoA synthetase beta subunit: TRIREDRAFT_103451, TRIREDRAFT_80881.
- (S)-Lactaldehyde <=> Methylglyoxal. (S)-Lactaldehyde + NADP+ <=> Methylglyoxal + NADPH + H+ (R02260, EC 1.1.1.283). Catalysed by NADPH-dependent methylglyoxal reductase: TRIREDRAFT_80335.

[Compounds on the reference map, across all species]
Acetyl-CoA; Oxaloacetate; Succinate; Thiamin diphosphate; Malonyl-CoA; Succinyl-CoA; beta-Alanine; Propanoyl-CoA; 2-Oxobutanoate; Glycerone phosphate; Propanoate; (S)-Lactate; 3-Oxopropanoate; (S)-Lactaldehyde; Propanal; Acrylic acid; Methylglyoxal; Propane-1,2-diol; (S)-Methylmalonyl-CoA; Propynoate; Lactoyl-CoA; Propenoyl-CoA; 3-Hydroxypropanoate; (R)-Methylmalonyl-CoA; Methylmalonate; 2-Methylcitrate; beta-Alanyl-CoA; Propanoyl phosphate; (Z)-But-2-ene-1,2,3-tricarboxylate; (2S,3R)-3-Hydroxybutane-1,2,3-tricarboxylate; Hydroxyacetone; 3-Hydroxypropionyl-CoA; Propane-1-ol; Propionyladenylate; 2-Hydroxybutanoic acid; 3-Oxopropionyl-CoA; (S)-Methylmalonate semialdehyde; Enzyme N6-(lipoyl)lysine; Enzyme N6-(dihydrolipoyl)lysine; 2-(alpha-Hydroxypropyl)thiamine diphosphate; Enzyme N6-(S-propyldihydrolipoyl)lysine; 2-Methyl-trans-aconitate

[Related pathways]
- Glycolysis / Gluconeogenesis; Citrate cycle (TCA cycle); Glycine, serine and threonine metabolism; Cysteine and methionine metabolism; Valine, leucine and isoleucine degradation; beta-Alanine metabolism; Pyruvate metabolism; C5-Branched dibasic acid metabolism; Pantothenate and CoA biosynthesis
